Ascorbate and aldarate metabolism in Acinetobacter baumannii NIPH 190
Subsystem of AGORA2 Acinetobacter baumannii NIPH 190, a genome-scale metabolic model of Acinetobacter baumannii NIPH 190, version 2.01. It holds 5 reactions and 4 genes.

1. L-Arabinonate hydro-lyase (ARABTH), EC 4.2.1.25
   L-Arabinonate <-> 2-Dehydro-3-deoxy-L-pentonate + H2O  (cytosol)
   Genes: F962_RS13880

2. galactarate dehydratase (GALCTD), EC 4.2.1.42
   D-Galactarate -> 5-Dehydro-4-deoxy-D-glucarate + H2O  (cytosol)
   Genes: F962_RS17865

3. 5-Dehydro-4-deoxy-D-glucarate hydro-lyase (decarboxylating), irreversible (D4DGCDi)
   5-Dehydro-4-deoxy-D-glucarate + H+ -> 2,5-Dioxopentanoate + CO2 + H2O  (cytosol)
   Genes: F962_RS17850

4. glucarate dehydratase (GLCRD), EC 4.2.1.40
   D-glucarate(2-) -> 5-Dehydro-4-deoxy-D-glucarate + H2O  (cytosol)
   Genes: F962_RS17855

5. D-glucarate hydro-lyase (GLCRHL), EC 4.2.1.40
   D-glucarate(2-) -> 2-Dehydro-3-deoxy-D-glucarate + H2O  (cytosol)
   Genes: F962_RS17855